Cysteine Metabolism in Mycobacterium abscessus
Subsystem of EMBL GEMs Mycobacterium abscessus, a genome-scale metabolic model of Mycobacterium abscessus. It holds 12 reactions and 18 genes.
The model file names no subsystems; reactions are grouped by the subsystem or pathway that their identifiers have in BiGG, VMH, KEGG or MetaCyc, so a group may be only a fragment of its pathway.

reaction | equation | compartment | EC | gene rule | PMID
AMPTASECG: Alanyl aminopeptidase (cys-gly) | Cys-Gly + H2O -> L-Cysteine + Glycine | cytosol | 3.4.13.18 | YP_001701836.1 or YP_001702310.1 or YP_001702684.1 | -
CYSDS: Cysteine Desulfhydrase | L-Cysteine + H2O -> Hydrogen sulfide + Ammonium + Pyruvate | cytosol | 4.4.1.8 | YP_001702443.1 | -
CYSS: Cysteine synthase | O-Acetyl-L-serine + Hydrogen sulfide -> Acetate + L-Cysteine + H+ | cytosol | 2.5.1.65 | YP_001701159.1 or YP_001702015.1 or YP_001702220.1 | -
CYSDSF: Cysteine desulfurase | L-Cysteine -> L-Alanine + Sulfur | cytosol | - | YP_001701836.1 | -
SADT2: Sulfate adenyltransferase | ATP + GTP + H2O + Sulfate -> Adenosine 5'-phosphosulfate + GDP + Phosphate + Diphosphate | cytosol | 2.7.7.4 | YP_001704576.1 or (YP_001704908.1 and YP_001704909.1) | -
ADSK: Adenylyl-sulfate kinase | Adenosine 5'-phosphosulfate + ATP -> ADP + H+ + 3'-Phosphoadenylyl sulfate | cytosol | 2.7.1.25 | YP_001704908.1 and YP_001704909.1 | -
PAPSR: Phosphoadenylyl-sulfate reductase (thioredoxin) | 3'-Phosphoadenylyl sulfate + Reduced thioredoxin -> 2 H+ + Adenosine 3',5'-bisphosphate + Sulfite + Oxidized thioredoxin | cytosol | 1.8.4.8 | YP_001701838.1 or YP_001702400.1 or YP_001703472.1 or YP_001705663.1 | -
BPNT: 3',5'-bisphosphate nucleotidase | H2O + Adenosine 3',5'-bisphosphate -> AMP + Phosphate | cytosol | 3.1.3.7 | YP_001702850.1 | -
SULR: Sulfite reductase  NADPH2 | 5 H+ + 3 NADPH + Sulfite -> 3 H2O + Hydrogen sulfide + 3 NADP+ | cytosol | 1.8.1.2 | YP_001703227.1 | -
SERAT: Serine O-acetyltransferase | Acetyl-CoA + L-Serine <-> O-Acetyl-L-serine + CoA | cytosol | 2.3.1.30 | YP_001703477.1 | -
SLCYSS: O-acetyl-L-serine sulfhydrylase | O-Acetyl-L-serine + Thiosulfate -> Acetate + S-Sulfo-L-cysteine | cytosol | 2.5.1.47 | YP_001702178.1 | -
SCYSSL: S-sulfo-L-cysteine sulfite lyase | 2 Reduced glutathione + S-Sulfo-L-cysteine -> L-Cysteine + Oxidized glutathione + H+ + Sulfite | cytosol | - | - | -

Genes: YP_001704908.1, YP_001704909.1, YP_001701836.1, YP_001702310.1, YP_001702684.1, YP_001702850.1, YP_001702443.1, YP_001701159.1, YP_001702015.1, YP_001702220.1, YP_001701838.1, YP_001702400.1, YP_001703472.1, YP_001705663.1, YP_001704576.1, YP_001703477.1, YP_001702178.1, YP_001703227.1